SRR9206290.asm1 (Gibbons-Lab/2021_microbiome_course_data): Terpenoid backbone biosynthesis
Organism: an organism or community that the file does not name
3 reactions and 3 genes.
The model file names no subsystems; reactions are grouped by the subsystem or pathway that their identifiers have in BiGG, VMH, KEGG or MetaCyc, so a group may be only a fragment of its pathway.

1. Geranylgeranyltranstransferase, EC 2.5.1.81
   Geranylgeranyl diphosphate + Isopentenyl diphosphate → All trans Pentaprenyl diphosphate + Diphosphate  (cytosol)
   Genes: k141_43_6 or k141_70_76

2. Trans pentaprenyltranstransferase, EC 2.5.1.-
   Isopentenyl diphosphate + All trans Pentaprenyl diphosphate → All trans Hexaprenyl diphosphate + Diphosphate  (cytosol)
   Genes: k141_43_6

3. 2C-methyl-D-erythritol 2,4 cyclodiphosphate dehydratase
   2-C-methyl-D-erythritol 2,4-cyclodiphosphate + Nicotinamide adenine dinucleotide phosphate - reduced → 1-hydroxy-2-methyl-2-(E)-butenyl 4-diphosphate + H2O + Nicotinamide adenine dinucleotide phosphate  (cytosol)
   Genes: k141_22_2

Genes: k141_43_6, k141_70_76, k141_22_2